Shewanella_sp__S7_bc7__testmultiplegenomes_RAST_fbamodel_SEED_model (TheMEMOLab/SalmonMicrobialGenomeAtlas_SMGA): Porphyrin and chlorophyll metabolism
Organism: Shewanella sp. S7
25 reactions and 22 genes.
The model file names no subsystems; reactions are grouped by the subsystem or pathway that their identifiers have in BiGG, VMH, KEGG or MetaCyc, so a group may be only a fragment of its pathway.

1. Uroporphyrinogen I carboxy-lyase (rxn03384_c0), EC 4.1.1.37
   4 H+ + UroporphyrinogenI -> 4 CO2 + CoproporphyrinogenI  (cytosol_0)
   Genes: Shewanella_sp._S7_bc7__testmultiplegenomes.RAST.CDS.2037

2. ATP:cob(I)yrinic acid-a,c-diamide Cobeta-adenosyltransferase (rxn03535_c0), EC 2.5.1.17
   ATP + H+ + Cob(I)yrinate diamide -> Triphosphate + Adenosyl cobyrinate diamide  (cytosol_0)
   Genes: Shewanella_sp._S7_bc7__testmultiplegenomes.RAST.CDS.1609

3. adenosylcobyric acid synthase (glutamine-hydrolysing) (rxn03540_c0), EC 6.3.5.10
   4 H2O + 4 ATP + 4 L-Glutamine + Adenosyl cobyrinate diamide -> 4 ADP + 4 Phosphate + 4 L-Glutamate + 4 H+ + Adenosylcobyric acid  (cytosol_0)
   Genes: Shewanella_sp._S7_bc7__testmultiplegenomes.RAST.CDS.1610

4. adenosylcobyric acid:(R)-1-aminopropan-2-yl phosphate ligase (rxn04384_c0), EC 6.3.1.10
   ATP + (R)-1-Aminopropan-2-yl phosphate + Adenosylcobyric acid -> ADP + Phosphate + H+ + Adenosyl cobinamide phosphate  (cytosol_0)
   Genes: Shewanella_sp._S7_bc7__testmultiplegenomes.RAST.CDS.3856

5. Adenosyl cobinamide phosphate guanyltransferase (rxn03537_c0), EC 2.7.7.62
   GTP + Adenosyl cobinamide phosphate -> PPi + H+ + Adenosylcobinamide-GDP  (cytosol_0)
   Genes: Shewanella_sp._S7_bc7__testmultiplegenomes.RAST.CDS.1611

6. Adenosylcobalamin 5'-phosphate synthase (rxn03538_c0), EC 2.7.8.26
   alpha-Ribazole + Adenosylcobinamide-GDP <-> H+ + GMP + Calomide  (cytosol_0)
   Genes: Shewanella_sp._S7_bc7__testmultiplegenomes.RAST.CDS.1612

7. adenosylcobyric acid:(R)-1-aminopropan-2-ol ligase (ADP-forming) (rxn05054_c0), EC 6.3.1.10
   ATP + 1-Aminopropan-2-ol + Adenosylcobyric acid -> ADP + Phosphate + H+ + Adenosyl cobinamide  (cytosol_0)
   Genes: Shewanella_sp._S7_bc7__testmultiplegenomes.RAST.CDS.3856

8. Adenosyl cobinamide kinase (rxn03536_c0), EC 2.7.1.156
   ATP + Adenosyl cobinamide -> ADP + H+ + Adenosyl cobinamide phosphate  (cytosol_0)
   Genes: Shewanella_sp._S7_bc7__testmultiplegenomes.RAST.CDS.1611

9. rxn04413 (rxn04413_c0), EC 2.7.1.156
   GTP + Adenosyl cobinamide -> GDP + H+ + Adenosyl cobinamide phosphate  (cytosol_0)
   Genes: Shewanella_sp._S7_bc7__testmultiplegenomes.RAST.CDS.1611

10. 5 aminolevulinate hydro lyase adding 5 aminolevulinate and cyclizing porphobilinogen forming (rxn00029_c0), EC 4.2.1.24
   2 5-Aminolevulinate -> 2 H2O + H+ + Porphobilinogen  (cytosol_0)
   Genes: Shewanella_sp._S7_bc7__testmultiplegenomes.RAST.CDS.3032 or Shewanella_sp._S7_bc7__testmultiplegenomes.RAST.CDS.4505

11. porphobilinogen 4 2 carboxyethyl 3 carboxymethylpyrrol 2 ylmethyltransferase hydrolysing (rxn00060_c0), EC 2.5.1.61, 4.3.1.8
   H2O + 4 Porphobilinogen -> 4 NH3 + Hydroxymethylbilane  (cytosol_0)
   Genes: Shewanella_sp._S7_bc7__testmultiplegenomes.RAST.CDS.2132

12. Hydroxymethylbilane hydro-lyase(cyclizing) (rxn02264_c0), EC 4.2.1.75
   Hydroxymethylbilane <-> H2O + UroporphyrinogenIII  (cytosol_0)
   Genes: Shewanella_sp._S7_bc7__testmultiplegenomes.RAST.CDS.2133

13. Uroporphyrinogen-III carboxy-lyase (rxn02288_c0), EC 4.1.1.37
   4 H+ + UroporphyrinogenIII -> 4 CO2 + CoproporphyrinogenIII  (cytosol_0)
   Genes: Shewanella_sp._S7_bc7__testmultiplegenomes.RAST.CDS.2037

14. coproporphyrinogen III S adenosyl L methionine oxidoreductasedecarboxylating (rxn04704_c0), EC 1.3.98.3, 1.3.99.22
   2 S-Adenosyl-L-methionine + CoproporphyrinogenIII -> 2 CO2 + 2 L-Methionine + ProtoporphyrinogenIX + 2 5'-Deoxyadenosine  (cytosol_0)
   Genes: Shewanella_sp._S7_bc7__testmultiplegenomes.RAST.CDS.2560

15. Coproporphyrinogen:oxygen oxidoreductase(decarboxylating) (rxn02303_c0), EC 1.3.3.3
   O2 + 2 H+ + CoproporphyrinogenIII -> 2 H2O + 2 CO2 + ProtoporphyrinogenIX  (cytosol_0)
   Genes: Shewanella_sp._S7_bc7__testmultiplegenomes.RAST.CDS.2632

16. S-Adenosyl-L-methionine:uroporphyrin-III C-methyltransferase (rxn02774_c0), EC 1.3.1.76
   NAD + Precorrin 2 <-> NADH + 2 H+ + Sirohydrochlorin  (cytosol_0)
   Genes: Shewanella_sp._S7_bc7__testmultiplegenomes.RAST.CDS.938

17. S-Adenosyl-L-methionine:uroporphyrin-III C-methyltransferase (rxn02056_c0), EC 4.99.1.4
   2 H+ + Siroheme <-> Sirohydrochlorin + Fe2+  (cytosol_0)
   Genes: Shewanella_sp._S7_bc7__testmultiplegenomes.RAST.CDS.938

18. protoheme ferro lyase protoporphyrin forming (rxn00224_c0), EC 4.99.1.1
   Protoporphyrin + Fe2+ <-> Heme + 2 H+  (cytosol_0)
   Genes: Shewanella_sp._S7_bc7__testmultiplegenomes.RAST.CDS.701 or Shewanella_sp._S7_bc7__testmultiplegenomes.RAST.CDS.1164

19. protoheme IX farnesyltransferase (rxn05120_c0), EC 2.5.1.-
   H2O + Heme + Farnesyldiphosphate -> PPi + H+ + hemeO  (cytosol_0)
   Genes: Shewanella_sp._S7_bc7__testmultiplegenomes.RAST.CDS.2464 or Shewanella_sp._S7_bc7__testmultiplegenomes.RAST.CDS.2376

20. Fe(II):oxygen oxidoreductase (rxn00056_c0), EC 1.16.3.1
   O2 + 4 H+ + 4 Fe2+ -> 2 H2O + 4 fe3  (cytosol_0)
   Genes: Shewanella_sp._S7_bc7__testmultiplegenomes.RAST.CDS.3644 or Shewanella_sp._S7_bc7__testmultiplegenomes.RAST.CDS.3645

21. (S)-4-Amino-5-oxopentanoate 4,5-aminomutase (rxn01629_c0), EC 5.4.3.8
   5-Aminolevulinate <-> L-Glutamate1-semialdehyde  (cytosol_0)
   Genes: Shewanella_sp._S7_bc7__testmultiplegenomes.RAST.CDS.3841

22. ATP:cobinamide Cobeta-adenosyltransferase (rxn05029_c0), EC 2.5.1.17
   ATP + H+ + Cobinamide -> Triphosphate + Adenosyl cobinamide  (cytosol_0)
   Genes: Shewanella_sp._S7_bc7__testmultiplegenomes.RAST.CDS.1609 or Shewanella_sp._S7_bc7__testmultiplegenomes.RAST.CDS.1609

23. ATP:cob(I)alamin Co-beta-adenosyltransferase (rxn01084_c0), EC 2.5.1.17
   ATP + Cbl -> Calomide + Triphosphate  (cytosol_0)
   Genes: Shewanella_sp._S7_bc7__testmultiplegenomes.RAST.CDS.1609

24. Nicotinate nucleotide dimethylbenzimidazole phospho D ribosyltransferase (rxn02897_c0), EC 2.4.2.21
   Nicotinate ribonucleotide + Dimethylbenzimidazole <-> H+ + Niacin + alpha-Ribazole 5'-phosphate  (cytosol_0)
   Genes: Shewanella_sp._S7_bc7__testmultiplegenomes.RAST.CDS.1613

25. alpha-ribazole 5-phosphate phosphatase (rxn03150_c0), EC 3.1.3.73
   H2O + alpha-Ribazole 5'-phosphate -> Phosphate + alpha-Ribazole  (cytosol_0)
   Genes: Shewanella_sp._S7_bc7__testmultiplegenomes.RAST.CDS.1616

Genes: Shewanella_sp._S7_bc7__testmultiplegenomes.RAST.CDS.701, Shewanella_sp._S7_bc7__testmultiplegenomes.RAST.CDS.1164, Shewanella_sp._S7_bc7__testmultiplegenomes.RAST.CDS.2037, Shewanella_sp._S7_bc7__testmultiplegenomes.RAST.CDS.3856, Shewanella_sp._S7_bc7__testmultiplegenomes.RAST.CDS.2132, Shewanella_sp._S7_bc7__testmultiplegenomes.RAST.CDS.2133, Shewanella_sp._S7_bc7__testmultiplegenomes.RAST.CDS.1609, Shewanella_sp._S7_bc7__testmultiplegenomes.RAST.CDS.2464, Shewanella_sp._S7_bc7__testmultiplegenomes.RAST.CDS.2376, Shewanella_sp._S7_bc7__testmultiplegenomes.RAST.CDS.3032, Shewanella_sp._S7_bc7__testmultiplegenomes.RAST.CDS.4505, Shewanella_sp._S7_bc7__testmultiplegenomes.RAST.CDS.938, Shewanella_sp._S7_bc7__testmultiplegenomes.RAST.CDS.1611, Shewanella_sp._S7_bc7__testmultiplegenomes.RAST.CDS.3841, Shewanella_sp._S7_bc7__testmultiplegenomes.RAST.CDS.1610, Shewanella_sp._S7_bc7__testmultiplegenomes.RAST.CDS.2560, Shewanella_sp._S7_bc7__testmultiplegenomes.RAST.CDS.1616, Shewanella_sp._S7_bc7__testmultiplegenomes.RAST.CDS.2632, Shewanella_sp._S7_bc7__testmultiplegenomes.RAST.CDS.1612, Shewanella_sp._S7_bc7__testmultiplegenomes.RAST.CDS.3644, Shewanella_sp._S7_bc7__testmultiplegenomes.RAST.CDS.3645, Shewanella_sp._S7_bc7__testmultiplegenomes.RAST.CDS.1613